One subsystem of ecModel_batch (SysBioChalmers/EnzymeConstrained_humanModels), a genome-scale metabolic model of Homo sapiens: 396 reactions and 34 genes (part 2 of 3).

125. (No18)
   4.6296e-05 prot_Q6P1M0 [extracellular] + pmet_HMR_6473 [mitochondria] => 5-carboxy-gamma-chromanol [mitochondria] + acetyl-CoA [mitochondria] + AMP [mitochondria] + H2O2 [mitochondria] + NADH [mitochondria] + PPi [mitochondria]
   Genes: SLC27A4

126. (No19)
   1.8769e-05 prot_P42765 [extracellular] + pmet_HMR_6473 [mitochondria] => 5-carboxy-gamma-chromanol [mitochondria] + acetyl-CoA [mitochondria] + AMP [mitochondria] + H2O2 [mitochondria] + NADH [mitochondria] + PPi [mitochondria]
   Genes: ACAA2

127. (No20)
   4.6296e-05 prot_Q4G176 [extracellular] + pmet_HMR_6473 [mitochondria] => 5-carboxy-gamma-chromanol [mitochondria] + acetyl-CoA [mitochondria] + AMP [mitochondria] + H2O2 [mitochondria] + NADH [mitochondria] + PPi [mitochondria]
   Genes: ACSF3

128. (No21)
   8.4175e-07 prot_Q86TX2 [extracellular] + pmet_HMR_6473 [mitochondria] => 5-carboxy-gamma-chromanol [mitochondria] + acetyl-CoA [mitochondria] + AMP [mitochondria] + H2O2 [mitochondria] + NADH [mitochondria] + PPi [mitochondria]
   Genes: ACOT1

129. (No22)
   4.5612e-06 prot_Q9UHK6 [extracellular] + pmet_HMR_6473 [mitochondria] => 5-carboxy-gamma-chromanol [mitochondria] + acetyl-CoA [mitochondria] + AMP [mitochondria] + H2O2 [mitochondria] + NADH [mitochondria] + PPi [mitochondria]
   Genes: AMACR

130. (No2)
   1.5288e-07 prot_Q99714 [extracellular] + pmet_HMR_6472 [mitochondria] => 7-carboxy-gamma-chromanol [mitochondria] + AMP [mitochondria] + H2O2 [mitochondria] + NADH [mitochondria] + PPi [mitochondria] + propanoyl-CoA [mitochondria]
   Genes: HSD17B10

131. (No3)
   2.3837e-06 prot_P40939 [extracellular] + pmet_HMR_6472 [mitochondria] => 7-carboxy-gamma-chromanol [mitochondria] + AMP [mitochondria] + H2O2 [mitochondria] + NADH [mitochondria] + PPi [mitochondria] + propanoyl-CoA [mitochondria]
   Genes: HADHA

132. (No4)
   12.8601 prot_O15254 [extracellular] + pmet_HMR_6472 [mitochondria] => 7-carboxy-gamma-chromanol [mitochondria] + AMP [mitochondria] + H2O2 [mitochondria] + NADH [mitochondria] + PPi [mitochondria] + propanoyl-CoA [mitochondria]
   Genes: ACOX3

133. (No5)
   8.4175e-07 prot_O00154 [extracellular] + pmet_HMR_6472 [mitochondria] => 7-carboxy-gamma-chromanol [mitochondria] + AMP [mitochondria] + H2O2 [mitochondria] + NADH [mitochondria] + PPi [mitochondria] + propanoyl-CoA [mitochondria]
   Genes: ACOT7

134. (No6)
   1.5964e-07 prot_O14734 [extracellular] + pmet_HMR_6472 [mitochondria] => 7-carboxy-gamma-chromanol [mitochondria] + AMP [mitochondria] + H2O2 [mitochondria] + NADH [mitochondria] + PPi [mitochondria] + propanoyl-CoA [mitochondria]
   Genes: ACOT8

135. (No7)
   8.4175e-07 prot_P49753 [extracellular] + pmet_HMR_6472 [mitochondria] => 7-carboxy-gamma-chromanol [mitochondria] + AMP [mitochondria] + H2O2 [mitochondria] + NADH [mitochondria] + PPi [mitochondria] + propanoyl-CoA [mitochondria]
   Genes: ACOT2

136. (No8)
   4.9017e-08 prot_P30084 [extracellular] + pmet_HMR_6472 [mitochondria] => 7-carboxy-gamma-chromanol [mitochondria] + AMP [mitochondria] + H2O2 [mitochondria] + NADH [mitochondria] + PPi [mitochondria] + propanoyl-CoA [mitochondria]
   Genes: ECHS1

137. (No9)
   4.6296e-05 prot_Q6PCB7 [extracellular] + pmet_HMR_6472 [mitochondria] => 7-carboxy-gamma-chromanol [mitochondria] + AMP [mitochondria] + H2O2 [mitochondria] + NADH [mitochondria] + PPi [mitochondria] + propanoyl-CoA [mitochondria]
   Genes: SLC27A1

138. (No10)
   1.4172e-06 prot_P51659 [extracellular] + pmet_HMR_6472 [mitochondria] => 7-carboxy-gamma-chromanol [mitochondria] + AMP [mitochondria] + H2O2 [mitochondria] + NADH [mitochondria] + PPi [mitochondria] + propanoyl-CoA [mitochondria]
   Genes: HSD17B4

139. (No11)
   1.8769e-05 prot_P55084 [extracellular] + pmet_HMR_6472 [mitochondria] => 7-carboxy-gamma-chromanol [mitochondria] + AMP [mitochondria] + H2O2 [mitochondria] + NADH [mitochondria] + PPi [mitochondria] + propanoyl-CoA [mitochondria]
   Genes: HADHB

140. (No12)
   1.5288e-07 prot_Q16836 [extracellular] + pmet_HMR_6472 [mitochondria] => 7-carboxy-gamma-chromanol [mitochondria] + AMP [mitochondria] + H2O2 [mitochondria] + NADH [mitochondria] + PPi [mitochondria] + propanoyl-CoA [mitochondria]
   Genes: HADH

141. (No13)
   0.0095785 prot_O14975 [extracellular] + pmet_HMR_6472 [mitochondria] => 7-carboxy-gamma-chromanol [mitochondria] + AMP [mitochondria] + H2O2 [mitochondria] + NADH [mitochondria] + PPi [mitochondria] + propanoyl-CoA [mitochondria]
   Genes: SLC27A2

142. (No14)
   4.6296e-05 prot_Q5K4L6 [extracellular] + pmet_HMR_6472 [mitochondria] => 7-carboxy-gamma-chromanol [mitochondria] + AMP [mitochondria] + H2O2 [mitochondria] + NADH [mitochondria] + PPi [mitochondria] + propanoyl-CoA [mitochondria]
   Genes: SLC27A3

143. (No15)
   4.6296e-05 prot_Q4L235 [extracellular] + pmet_HMR_6472 [mitochondria] => 7-carboxy-gamma-chromanol [mitochondria] + AMP [mitochondria] + H2O2 [mitochondria] + NADH [mitochondria] + PPi [mitochondria] + propanoyl-CoA [mitochondria]
   Genes: AASDH

144. (No16)
   12.8601 prot_Q15067 [extracellular] + pmet_HMR_6472 [mitochondria] => 7-carboxy-gamma-chromanol [mitochondria] + AMP [mitochondria] + H2O2 [mitochondria] + NADH [mitochondria] + PPi [mitochondria] + propanoyl-CoA [mitochondria]
   Genes: ACOX1

145. (No17)
   4.6296e-05 prot_Q96CM8 [extracellular] + pmet_HMR_6472 [mitochondria] => 7-carboxy-gamma-chromanol [mitochondria] + AMP [mitochondria] + H2O2 [mitochondria] + NADH [mitochondria] + PPi [mitochondria] + propanoyl-CoA [mitochondria]
   Genes: ACSF2

146. (No18)
   4.6296e-05 prot_Q6P1M0 [extracellular] + pmet_HMR_6472 [mitochondria] => 7-carboxy-gamma-chromanol [mitochondria] + AMP [mitochondria] + H2O2 [mitochondria] + NADH [mitochondria] + PPi [mitochondria] + propanoyl-CoA [mitochondria]
   Genes: SLC27A4

147. (No19)
   1.8769e-05 prot_P42765 [extracellular] + pmet_HMR_6472 [mitochondria] => 7-carboxy-gamma-chromanol [mitochondria] + AMP [mitochondria] + H2O2 [mitochondria] + NADH [mitochondria] + PPi [mitochondria] + propanoyl-CoA [mitochondria]
   Genes: ACAA2

148. (No20)
   4.6296e-05 prot_Q4G176 [extracellular] + pmet_HMR_6472 [mitochondria] => 7-carboxy-gamma-chromanol [mitochondria] + AMP [mitochondria] + H2O2 [mitochondria] + NADH [mitochondria] + PPi [mitochondria] + propanoyl-CoA [mitochondria]
   Genes: ACSF3

149. (No21)
   8.4175e-07 prot_Q86TX2 [extracellular] + pmet_HMR_6472 [mitochondria] => 7-carboxy-gamma-chromanol [mitochondria] + AMP [mitochondria] + H2O2 [mitochondria] + NADH [mitochondria] + PPi [mitochondria] + propanoyl-CoA [mitochondria]
   Genes: ACOT1

150. (No22)
   4.5612e-06 prot_Q9UHK6 [extracellular] + pmet_HMR_6472 [mitochondria] => 7-carboxy-gamma-chromanol [mitochondria] + AMP [mitochondria] + H2O2 [mitochondria] + NADH [mitochondria] + PPi [mitochondria] + propanoyl-CoA [mitochondria]
   Genes: AMACR

151. (No2)
   1.5288e-07 prot_Q99714 [extracellular] + pmet_HMR_6471 [mitochondria] => 9-carboxy-gamma-chromanol [mitochondria] + acetyl-CoA [mitochondria] + AMP [mitochondria] + H2O2 [mitochondria] + NADH [mitochondria] + PPi [mitochondria]
   Genes: HSD17B10

152. (No3)
   2.3837e-06 prot_P40939 [extracellular] + pmet_HMR_6471 [mitochondria] => 9-carboxy-gamma-chromanol [mitochondria] + acetyl-CoA [mitochondria] + AMP [mitochondria] + H2O2 [mitochondria] + NADH [mitochondria] + PPi [mitochondria]
   Genes: HADHA

153. (No4)
   12.8601 prot_O15254 [extracellular] + pmet_HMR_6471 [mitochondria] => 9-carboxy-gamma-chromanol [mitochondria] + acetyl-CoA [mitochondria] + AMP [mitochondria] + H2O2 [mitochondria] + NADH [mitochondria] + PPi [mitochondria]
   Genes: ACOX3

154. (No5)
   8.4175e-07 prot_O00154 [extracellular] + pmet_HMR_6471 [mitochondria] => 9-carboxy-gamma-chromanol [mitochondria] + acetyl-CoA [mitochondria] + AMP [mitochondria] + H2O2 [mitochondria] + NADH [mitochondria] + PPi [mitochondria]
   Genes: ACOT7

155. (No6)
   1.5964e-07 prot_O14734 [extracellular] + pmet_HMR_6471 [mitochondria] => 9-carboxy-gamma-chromanol [mitochondria] + acetyl-CoA [mitochondria] + AMP [mitochondria] + H2O2 [mitochondria] + NADH [mitochondria] + PPi [mitochondria]
   Genes: ACOT8

156. (No7)
   8.4175e-07 prot_P49753 [extracellular] + pmet_HMR_6471 [mitochondria] => 9-carboxy-gamma-chromanol [mitochondria] + acetyl-CoA [mitochondria] + AMP [mitochondria] + H2O2 [mitochondria] + NADH [mitochondria] + PPi [mitochondria]
   Genes: ACOT2

157. (No8)
   4.9017e-08 prot_P30084 [extracellular] + pmet_HMR_6471 [mitochondria] => 9-carboxy-gamma-chromanol [mitochondria] + acetyl-CoA [mitochondria] + AMP [mitochondria] + H2O2 [mitochondria] + NADH [mitochondria] + PPi [mitochondria]
   Genes: ECHS1

158. (No9)
   4.6296e-05 prot_Q6PCB7 [extracellular] + pmet_HMR_6471 [mitochondria] => 9-carboxy-gamma-chromanol [mitochondria] + acetyl-CoA [mitochondria] + AMP [mitochondria] + H2O2 [mitochondria] + NADH [mitochondria] + PPi [mitochondria]
   Genes: SLC27A1

159. (No10)
   1.4172e-06 prot_P51659 [extracellular] + pmet_HMR_6471 [mitochondria] => 9-carboxy-gamma-chromanol [mitochondria] + acetyl-CoA [mitochondria] + AMP [mitochondria] + H2O2 [mitochondria] + NADH [mitochondria] + PPi [mitochondria]
   Genes: HSD17B4

160. (No11)
   1.8769e-05 prot_P55084 [extracellular] + pmet_HMR_6471 [mitochondria] => 9-carboxy-gamma-chromanol [mitochondria] + acetyl-CoA [mitochondria] + AMP [mitochondria] + H2O2 [mitochondria] + NADH [mitochondria] + PPi [mitochondria]
   Genes: HADHB

161. (No12)
   1.5288e-07 prot_Q16836 [extracellular] + pmet_HMR_6471 [mitochondria] => 9-carboxy-gamma-chromanol [mitochondria] + acetyl-CoA [mitochondria] + AMP [mitochondria] + H2O2 [mitochondria] + NADH [mitochondria] + PPi [mitochondria]
   Genes: HADH

162. (No13)
   0.0095785 prot_O14975 [extracellular] + pmet_HMR_6471 [mitochondria] => 9-carboxy-gamma-chromanol [mitochondria] + acetyl-CoA [mitochondria] + AMP [mitochondria] + H2O2 [mitochondria] + NADH [mitochondria] + PPi [mitochondria]
   Genes: SLC27A2

163. (No14)
   4.6296e-05 prot_Q5K4L6 [extracellular] + pmet_HMR_6471 [mitochondria] => 9-carboxy-gamma-chromanol [mitochondria] + acetyl-CoA [mitochondria] + AMP [mitochondria] + H2O2 [mitochondria] + NADH [mitochondria] + PPi [mitochondria]
   Genes: SLC27A3

164. (No15)
   4.6296e-05 prot_Q4L235 [extracellular] + pmet_HMR_6471 [mitochondria] => 9-carboxy-gamma-chromanol [mitochondria] + acetyl-CoA [mitochondria] + AMP [mitochondria] + H2O2 [mitochondria] + NADH [mitochondria] + PPi [mitochondria]
   Genes: AASDH

165. (No16)
   12.8601 prot_Q15067 [extracellular] + pmet_HMR_6471 [mitochondria] => 9-carboxy-gamma-chromanol [mitochondria] + acetyl-CoA [mitochondria] + AMP [mitochondria] + H2O2 [mitochondria] + NADH [mitochondria] + PPi [mitochondria]
   Genes: ACOX1

166. (No17)
   4.6296e-05 prot_Q96CM8 [extracellular] + pmet_HMR_6471 [mitochondria] => 9-carboxy-gamma-chromanol [mitochondria] + acetyl-CoA [mitochondria] + AMP [mitochondria] + H2O2 [mitochondria] + NADH [mitochondria] + PPi [mitochondria]
   Genes: ACSF2

167. (No18)
   4.6296e-05 prot_Q6P1M0 [extracellular] + pmet_HMR_6471 [mitochondria] => 9-carboxy-gamma-chromanol [mitochondria] + acetyl-CoA [mitochondria] + AMP [mitochondria] + H2O2 [mitochondria] + NADH [mitochondria] + PPi [mitochondria]
   Genes: SLC27A4

168. (No19)
   1.8769e-05 prot_P42765 [extracellular] + pmet_HMR_6471 [mitochondria] => 9-carboxy-gamma-chromanol [mitochondria] + acetyl-CoA [mitochondria] + AMP [mitochondria] + H2O2 [mitochondria] + NADH [mitochondria] + PPi [mitochondria]
   Genes: ACAA2

169. (No20)
   4.6296e-05 prot_Q4G176 [extracellular] + pmet_HMR_6471 [mitochondria] => 9-carboxy-gamma-chromanol [mitochondria] + acetyl-CoA [mitochondria] + AMP [mitochondria] + H2O2 [mitochondria] + NADH [mitochondria] + PPi [mitochondria]
   Genes: ACSF3

170. (No21)
   8.4175e-07 prot_Q86TX2 [extracellular] + pmet_HMR_6471 [mitochondria] => 9-carboxy-gamma-chromanol [mitochondria] + acetyl-CoA [mitochondria] + AMP [mitochondria] + H2O2 [mitochondria] + NADH [mitochondria] + PPi [mitochondria]
   Genes: ACOT1

171. (No22)
   4.5612e-06 prot_Q9UHK6 [extracellular] + pmet_HMR_6471 [mitochondria] => 9-carboxy-gamma-chromanol [mitochondria] + acetyl-CoA [mitochondria] + AMP [mitochondria] + H2O2 [mitochondria] + NADH [mitochondria] + PPi [mitochondria]
   Genes: AMACR

172. HMR_6482
   13-carboxy-alpha-tocopherol + ATP + CoA + H+ + H2O + NAD+ + O2 => 11-carboxy-alpha-chromanol + AMP + H2O2 + NADH + PPi + propanoyl-CoA  (mitochondria)

173. (arm)
   11-carboxy-alpha-chromanol + ATP + CoA + H+ + H2O + NAD+ + O2 => pmet_HMR_6484  (mitochondria)
   Genes: ACAA1 or HSD17B10 or HADHA or ACOX3 or ACOT7 or ACOT8 or ACOT2 or ECHS1 or SLC27A1 or HSD17B4 or HADHB or HADH or SLC27A2 or SLC27A3 or AASDH or ACOX1 or ACSF2 or SLC27A4 or ACAA2 or ACSF3 or ACOT1 or AMACR

174. (No1)
   1.8769e-05 prot_P09110 [extracellular] + pmet_HMR_6484 [mitochondria] => 9-carboxy-alpha-chromanol [mitochondria] + acetyl-CoA [mitochondria] + AMP [mitochondria] + H2O2 [mitochondria] + NADH [mitochondria] + PPi [mitochondria]
   Genes: ACAA1

175. (arm)
   9-carboxy-alpha-chromanol + ATP + CoA + H+ + H2O + NAD+ + O2 => pmet_HMR_6486  (mitochondria)
   Genes: ACAA1 or HSD17B10 or HADHA or ACOX3 or ACOT7 or ACOT8 or ACOT2 or ECHS1 or SLC27A1 or HSD17B4 or HADHB or HADH or SLC27A2 or SLC27A3 or AASDH or ACOX1 or ACSF2 or SLC27A4 or ACAA2 or ACSF3 or ACOT1 or AMACR

176. (No1)
   1.8769e-05 prot_P09110 [extracellular] + pmet_HMR_6486 [mitochondria] => 7-carboxy-alpha-chromanol [mitochondria] + AMP [mitochondria] + H2O2 [mitochondria] + NADH [mitochondria] + PPi [mitochondria] + propanoyl-CoA [mitochondria]
   Genes: ACAA1

177. (No2)
   1.5288e-07 prot_Q99714 [extracellular] + pmet_HMR_6486 [mitochondria] => 7-carboxy-alpha-chromanol [mitochondria] + AMP [mitochondria] + H2O2 [mitochondria] + NADH [mitochondria] + PPi [mitochondria] + propanoyl-CoA [mitochondria]
   Genes: HSD17B10

178. (No3)
   2.3837e-06 prot_P40939 [extracellular] + pmet_HMR_6486 [mitochondria] => 7-carboxy-alpha-chromanol [mitochondria] + AMP [mitochondria] + H2O2 [mitochondria] + NADH [mitochondria] + PPi [mitochondria] + propanoyl-CoA [mitochondria]
   Genes: HADHA

179. (No4)
   12.8601 prot_O15254 [extracellular] + pmet_HMR_6486 [mitochondria] => 7-carboxy-alpha-chromanol [mitochondria] + AMP [mitochondria] + H2O2 [mitochondria] + NADH [mitochondria] + PPi [mitochondria] + propanoyl-CoA [mitochondria]
   Genes: ACOX3

180. (No5)
   8.4175e-07 prot_O00154 [extracellular] + pmet_HMR_6486 [mitochondria] => 7-carboxy-alpha-chromanol [mitochondria] + AMP [mitochondria] + H2O2 [mitochondria] + NADH [mitochondria] + PPi [mitochondria] + propanoyl-CoA [mitochondria]
   Genes: ACOT7

181. (No6)
   1.5964e-07 prot_O14734 [extracellular] + pmet_HMR_6486 [mitochondria] => 7-carboxy-alpha-chromanol [mitochondria] + AMP [mitochondria] + H2O2 [mitochondria] + NADH [mitochondria] + PPi [mitochondria] + propanoyl-CoA [mitochondria]
   Genes: ACOT8

182. (No7)
   8.4175e-07 prot_P49753 [extracellular] + pmet_HMR_6486 [mitochondria] => 7-carboxy-alpha-chromanol [mitochondria] + AMP [mitochondria] + H2O2 [mitochondria] + NADH [mitochondria] + PPi [mitochondria] + propanoyl-CoA [mitochondria]
   Genes: ACOT2

183. (No8)
   4.9017e-08 prot_P30084 [extracellular] + pmet_HMR_6486 [mitochondria] => 7-carboxy-alpha-chromanol [mitochondria] + AMP [mitochondria] + H2O2 [mitochondria] + NADH [mitochondria] + PPi [mitochondria] + propanoyl-CoA [mitochondria]
   Genes: ECHS1

184. (No9)
   4.6296e-05 prot_Q6PCB7 [extracellular] + pmet_HMR_6486 [mitochondria] => 7-carboxy-alpha-chromanol [mitochondria] + AMP [mitochondria] + H2O2 [mitochondria] + NADH [mitochondria] + PPi [mitochondria] + propanoyl-CoA [mitochondria]
   Genes: SLC27A1

185. (No10)
   1.4172e-06 prot_P51659 [extracellular] + pmet_HMR_6486 [mitochondria] => 7-carboxy-alpha-chromanol [mitochondria] + AMP [mitochondria] + H2O2 [mitochondria] + NADH [mitochondria] + PPi [mitochondria] + propanoyl-CoA [mitochondria]
   Genes: HSD17B4

186. (No11)
   1.8769e-05 prot_P55084 [extracellular] + pmet_HMR_6486 [mitochondria] => 7-carboxy-alpha-chromanol [mitochondria] + AMP [mitochondria] + H2O2 [mitochondria] + NADH [mitochondria] + PPi [mitochondria] + propanoyl-CoA [mitochondria]
   Genes: HADHB

187. (No12)
   1.5288e-07 prot_Q16836 [extracellular] + pmet_HMR_6486 [mitochondria] => 7-carboxy-alpha-chromanol [mitochondria] + AMP [mitochondria] + H2O2 [mitochondria] + NADH [mitochondria] + PPi [mitochondria] + propanoyl-CoA [mitochondria]
   Genes: HADH

188. (No13)
   0.0095785 prot_O14975 [extracellular] + pmet_HMR_6486 [mitochondria] => 7-carboxy-alpha-chromanol [mitochondria] + AMP [mitochondria] + H2O2 [mitochondria] + NADH [mitochondria] + PPi [mitochondria] + propanoyl-CoA [mitochondria]
   Genes: SLC27A2

189. (No14)
   4.6296e-05 prot_Q5K4L6 [extracellular] + pmet_HMR_6486 [mitochondria] => 7-carboxy-alpha-chromanol [mitochondria] + AMP [mitochondria] + H2O2 [mitochondria] + NADH [mitochondria] + PPi [mitochondria] + propanoyl-CoA [mitochondria]
   Genes: SLC27A3

190. (No15)
   4.6296e-05 prot_Q4L235 [extracellular] + pmet_HMR_6486 [mitochondria] => 7-carboxy-alpha-chromanol [mitochondria] + AMP [mitochondria] + H2O2 [mitochondria] + NADH [mitochondria] + PPi [mitochondria] + propanoyl-CoA [mitochondria]
   Genes: AASDH

191. (No16)
   12.8601 prot_Q15067 [extracellular] + pmet_HMR_6486 [mitochondria] => 7-carboxy-alpha-chromanol [mitochondria] + AMP [mitochondria] + H2O2 [mitochondria] + NADH [mitochondria] + PPi [mitochondria] + propanoyl-CoA [mitochondria]
   Genes: ACOX1

192. (No17)
   4.6296e-05 prot_Q96CM8 [extracellular] + pmet_HMR_6486 [mitochondria] => 7-carboxy-alpha-chromanol [mitochondria] + AMP [mitochondria] + H2O2 [mitochondria] + NADH [mitochondria] + PPi [mitochondria] + propanoyl-CoA [mitochondria]
   Genes: ACSF2

193. (No18)
   4.6296e-05 prot_Q6P1M0 [extracellular] + pmet_HMR_6486 [mitochondria] => 7-carboxy-alpha-chromanol [mitochondria] + AMP [mitochondria] + H2O2 [mitochondria] + NADH [mitochondria] + PPi [mitochondria] + propanoyl-CoA [mitochondria]
   Genes: SLC27A4

194. (No19)
   1.8769e-05 prot_P42765 [extracellular] + pmet_HMR_6486 [mitochondria] => 7-carboxy-alpha-chromanol [mitochondria] + AMP [mitochondria] + H2O2 [mitochondria] + NADH [mitochondria] + PPi [mitochondria] + propanoyl-CoA [mitochondria]
   Genes: ACAA2

195. (No20)
   4.6296e-05 prot_Q4G176 [extracellular] + pmet_HMR_6486 [mitochondria] => 7-carboxy-alpha-chromanol [mitochondria] + AMP [mitochondria] + H2O2 [mitochondria] + NADH [mitochondria] + PPi [mitochondria] + propanoyl-CoA [mitochondria]
   Genes: ACSF3

196. (No21)
   8.4175e-07 prot_Q86TX2 [extracellular] + pmet_HMR_6486 [mitochondria] => 7-carboxy-alpha-chromanol [mitochondria] + AMP [mitochondria] + H2O2 [mitochondria] + NADH [mitochondria] + PPi [mitochondria] + propanoyl-CoA [mitochondria]
   Genes: ACOT1

197. (No22)
   4.5612e-06 prot_Q9UHK6 [extracellular] + pmet_HMR_6486 [mitochondria] => 7-carboxy-alpha-chromanol [mitochondria] + AMP [mitochondria] + H2O2 [mitochondria] + NADH [mitochondria] + PPi [mitochondria] + propanoyl-CoA [mitochondria]
   Genes: AMACR

198. (No2)
   1.5288e-07 prot_Q99714 [extracellular] + pmet_HMR_6484 [mitochondria] => 9-carboxy-alpha-chromanol [mitochondria] + acetyl-CoA [mitochondria] + AMP [mitochondria] + H2O2 [mitochondria] + NADH [mitochondria] + PPi [mitochondria]
   Genes: HSD17B10

199. (No3)
   2.3837e-06 prot_P40939 [extracellular] + pmet_HMR_6484 [mitochondria] => 9-carboxy-alpha-chromanol [mitochondria] + acetyl-CoA [mitochondria] + AMP [mitochondria] + H2O2 [mitochondria] + NADH [mitochondria] + PPi [mitochondria]
   Genes: HADHA

200. (No4)
   12.8601 prot_O15254 [extracellular] + pmet_HMR_6484 [mitochondria] => 9-carboxy-alpha-chromanol [mitochondria] + acetyl-CoA [mitochondria] + AMP [mitochondria] + H2O2 [mitochondria] + NADH [mitochondria] + PPi [mitochondria]
   Genes: ACOX3

201. (No5)
   8.4175e-07 prot_O00154 [extracellular] + pmet_HMR_6484 [mitochondria] => 9-carboxy-alpha-chromanol [mitochondria] + acetyl-CoA [mitochondria] + AMP [mitochondria] + H2O2 [mitochondria] + NADH [mitochondria] + PPi [mitochondria]
   Genes: ACOT7

202. (No6)
   1.5964e-07 prot_O14734 [extracellular] + pmet_HMR_6484 [mitochondria] => 9-carboxy-alpha-chromanol [mitochondria] + acetyl-CoA [mitochondria] + AMP [mitochondria] + H2O2 [mitochondria] + NADH [mitochondria] + PPi [mitochondria]
   Genes: ACOT8

203. (No7)
   8.4175e-07 prot_P49753 [extracellular] + pmet_HMR_6484 [mitochondria] => 9-carboxy-alpha-chromanol [mitochondria] + acetyl-CoA [mitochondria] + AMP [mitochondria] + H2O2 [mitochondria] + NADH [mitochondria] + PPi [mitochondria]
   Genes: ACOT2

204. (No8)
   4.9017e-08 prot_P30084 [extracellular] + pmet_HMR_6484 [mitochondria] => 9-carboxy-alpha-chromanol [mitochondria] + acetyl-CoA [mitochondria] + AMP [mitochondria] + H2O2 [mitochondria] + NADH [mitochondria] + PPi [mitochondria]
   Genes: ECHS1

205. (No9)
   4.6296e-05 prot_Q6PCB7 [extracellular] + pmet_HMR_6484 [mitochondria] => 9-carboxy-alpha-chromanol [mitochondria] + acetyl-CoA [mitochondria] + AMP [mitochondria] + H2O2 [mitochondria] + NADH [mitochondria] + PPi [mitochondria]
   Genes: SLC27A1

206. (No10)
   1.4172e-06 prot_P51659 [extracellular] + pmet_HMR_6484 [mitochondria] => 9-carboxy-alpha-chromanol [mitochondria] + acetyl-CoA [mitochondria] + AMP [mitochondria] + H2O2 [mitochondria] + NADH [mitochondria] + PPi [mitochondria]
   Genes: HSD17B4

207. (No11)
   1.8769e-05 prot_P55084 [extracellular] + pmet_HMR_6484 [mitochondria] => 9-carboxy-alpha-chromanol [mitochondria] + acetyl-CoA [mitochondria] + AMP [mitochondria] + H2O2 [mitochondria] + NADH [mitochondria] + PPi [mitochondria]
   Genes: HADHB

208. (No12)
   1.5288e-07 prot_Q16836 [extracellular] + pmet_HMR_6484 [mitochondria] => 9-carboxy-alpha-chromanol [mitochondria] + acetyl-CoA [mitochondria] + AMP [mitochondria] + H2O2 [mitochondria] + NADH [mitochondria] + PPi [mitochondria]
   Genes: HADH

209. (No13)
   0.0095785 prot_O14975 [extracellular] + pmet_HMR_6484 [mitochondria] => 9-carboxy-alpha-chromanol [mitochondria] + acetyl-CoA [mitochondria] + AMP [mitochondria] + H2O2 [mitochondria] + NADH [mitochondria] + PPi [mitochondria]
   Genes: SLC27A2

210. (No14)
   4.6296e-05 prot_Q5K4L6 [extracellular] + pmet_HMR_6484 [mitochondria] => 9-carboxy-alpha-chromanol [mitochondria] + acetyl-CoA [mitochondria] + AMP [mitochondria] + H2O2 [mitochondria] + NADH [mitochondria] + PPi [mitochondria]
   Genes: SLC27A3

211. (No15)
   4.6296e-05 prot_Q4L235 [extracellular] + pmet_HMR_6484 [mitochondria] => 9-carboxy-alpha-chromanol [mitochondria] + acetyl-CoA [mitochondria] + AMP [mitochondria] + H2O2 [mitochondria] + NADH [mitochondria] + PPi [mitochondria]
   Genes: AASDH

212. (No16)
   12.8601 prot_Q15067 [extracellular] + pmet_HMR_6484 [mitochondria] => 9-carboxy-alpha-chromanol [mitochondria] + acetyl-CoA [mitochondria] + AMP [mitochondria] + H2O2 [mitochondria] + NADH [mitochondria] + PPi [mitochondria]
   Genes: ACOX1

213. (No17)
   4.6296e-05 prot_Q96CM8 [extracellular] + pmet_HMR_6484 [mitochondria] => 9-carboxy-alpha-chromanol [mitochondria] + acetyl-CoA [mitochondria] + AMP [mitochondria] + H2O2 [mitochondria] + NADH [mitochondria] + PPi [mitochondria]
   Genes: ACSF2

214. (No18)
   4.6296e-05 prot_Q6P1M0 [extracellular] + pmet_HMR_6484 [mitochondria] => 9-carboxy-alpha-chromanol [mitochondria] + acetyl-CoA [mitochondria] + AMP [mitochondria] + H2O2 [mitochondria] + NADH [mitochondria] + PPi [mitochondria]
   Genes: SLC27A4

215. (No19)
   1.8769e-05 prot_P42765 [extracellular] + pmet_HMR_6484 [mitochondria] => 9-carboxy-alpha-chromanol [mitochondria] + acetyl-CoA [mitochondria] + AMP [mitochondria] + H2O2 [mitochondria] + NADH [mitochondria] + PPi [mitochondria]
   Genes: ACAA2

216. (No20)
   4.6296e-05 prot_Q4G176 [extracellular] + pmet_HMR_6484 [mitochondria] => 9-carboxy-alpha-chromanol [mitochondria] + acetyl-CoA [mitochondria] + AMP [mitochondria] + H2O2 [mitochondria] + NADH [mitochondria] + PPi [mitochondria]
   Genes: ACSF3

217. (No21)
   8.4175e-07 prot_Q86TX2 [extracellular] + pmet_HMR_6484 [mitochondria] => 9-carboxy-alpha-chromanol [mitochondria] + acetyl-CoA [mitochondria] + AMP [mitochondria] + H2O2 [mitochondria] + NADH [mitochondria] + PPi [mitochondria]
   Genes: ACOT1

218. (No22)
   4.5612e-06 prot_Q9UHK6 [extracellular] + pmet_HMR_6484 [mitochondria] => 9-carboxy-alpha-chromanol [mitochondria] + acetyl-CoA [mitochondria] + AMP [mitochondria] + H2O2 [mitochondria] + NADH [mitochondria] + PPi [mitochondria]
   Genes: AMACR

219. (arm)
   alpha-tocotrienol + H+ + NADPH + O2 => pmet_HMR_6426  (cytosol)
   Genes: CYP4F11 or CYP4F2 or CYP4F3

220. (No1)
   0.0006065 prot_Q9HBI6 [extracellular] + pmet_HMR_6426 [cytosol] => 13-hydroxy-alpha-tocotrienol [cytosol] + H2O [cytosol] + NADP+ [cytosol]
   Genes: CYP4F11

221. (arm)
   13-hydroxy-alpha-tocotrienol + NADPH + O2 => pmet_HMR_6428  (cytosol)
   Genes: CYP4F11 or CYP4F2 or CYP4F3

222. (No1)
   0.0006065 prot_Q9HBI6 [extracellular] + pmet_HMR_6428 [cytosol] => 13-carboxy-alpha-tocotrienol [cytosol] + H+ [cytosol] + H2O [cytosol] + NADP+ [cytosol]
   Genes: CYP4F11

223. (No2)
   0.0006065 prot_P78329 [extracellular] + pmet_HMR_6428 [cytosol] => 13-carboxy-alpha-tocotrienol [cytosol] + H+ [cytosol] + H2O [cytosol] + NADP+ [cytosol]
   Genes: CYP4F2

224. (No3)
   9.1075e-06 prot_Q08477 [extracellular] + pmet_HMR_6428 [cytosol] => 13-carboxy-alpha-tocotrienol [cytosol] + H+ [cytosol] + H2O [cytosol] + NADP+ [cytosol]
   Genes: CYP4F3

225. (No2)
   0.0006065 prot_P78329 [extracellular] + pmet_HMR_6426 [cytosol] => 13-hydroxy-alpha-tocotrienol [cytosol] + H2O [cytosol] + NADP+ [cytosol]
   Genes: CYP4F2

226. (No3)
   9.1075e-06 prot_Q08477 [extracellular] + pmet_HMR_6426 [cytosol] => 13-hydroxy-alpha-tocotrienol [cytosol] + H2O [cytosol] + NADP+ [cytosol]
   Genes: CYP4F3

227. (arm)
   alpha-tocotrienol + H+ + NADPH + O2 => pmet_HMR_6427  (endoplasmic reticulum)
   Genes: CYP4F11 or CYP4F2 or CYP4F3

228. (No1)
   0.0006065 prot_Q9HBI6 [extracellular] + pmet_HMR_6427 [endoplasmic reticulum] => 13-hydroxy-alpha-tocotrienol [endoplasmic reticulum] + H2O [endoplasmic reticulum] + NADP+ [endoplasmic reticulum]
   Genes: CYP4F11

229. (arm)
   13-hydroxy-alpha-tocotrienol + NADPH + O2 => pmet_HMR_6429  (endoplasmic reticulum)
   Genes: CYP4F11 or CYP4F2 or CYP4F3

230. (No1)
   0.0006065 prot_Q9HBI6 [extracellular] + pmet_HMR_6429 [endoplasmic reticulum] => 13-carboxy-alpha-tocotrienol [endoplasmic reticulum] + H+ [endoplasmic reticulum] + H2O [endoplasmic reticulum] + NADP+ [endoplasmic reticulum]
   Genes: CYP4F11

231. (No2)
   0.0006065 prot_P78329 [extracellular] + pmet_HMR_6429 [endoplasmic reticulum] => 13-carboxy-alpha-tocotrienol [endoplasmic reticulum] + H+ [endoplasmic reticulum] + H2O [endoplasmic reticulum] + NADP+ [endoplasmic reticulum]
   Genes: CYP4F2

232. (No3)
   9.1075e-06 prot_Q08477 [extracellular] + pmet_HMR_6429 [endoplasmic reticulum] => 13-carboxy-alpha-tocotrienol [endoplasmic reticulum] + H+ [endoplasmic reticulum] + H2O [endoplasmic reticulum] + NADP+ [endoplasmic reticulum]
   Genes: CYP4F3

233. (No2)
   0.0006065 prot_P78329 [extracellular] + pmet_HMR_6427 [endoplasmic reticulum] => 13-hydroxy-alpha-tocotrienol [endoplasmic reticulum] + H2O [endoplasmic reticulum] + NADP+ [endoplasmic reticulum]
   Genes: CYP4F2

234. (No3)
   9.1075e-06 prot_Q08477 [extracellular] + pmet_HMR_6427 [endoplasmic reticulum] => 13-hydroxy-alpha-tocotrienol [endoplasmic reticulum] + H2O [endoplasmic reticulum] + NADP+ [endoplasmic reticulum]
   Genes: CYP4F3

235. (arm)
   13-carboxy-alpha-tocotrienol + ATP + CoA + 3 H+ + H2O + NAD+ + O2 => pmet_HMR_6432  (mitochondria)
   Genes: ACAA1 or HSD17B10 or HADHA or ACOX3 or ACOT7 or ACOT8 or ACOT2 or ECHS1 or SLC27A1 or HSD17B4 or HADHB or HADH or SLC27A2 or SLC27A3 or AASDH or ACOX1 or ACSF2 or SLC27A4 or ACAA2 or ACSF3 or ACOT1 or AMACR

236. (No1)
   1.8769e-05 prot_P09110 [extracellular] + pmet_HMR_6432 [mitochondria] => 11-carboxy-alpha-tocotrienol [mitochondria] + AMP [mitochondria] + H2O2 [mitochondria] + NADH [mitochondria] + PPi [mitochondria] + propanoyl-CoA [mitochondria]
   Genes: ACAA1

237. (arm)
   11-carboxy-alpha-tocotrienol + ATP + CoA + H+ + H2O + NAD+ + O2 => pmet_HMR_6433  (mitochondria)
   Genes: ACAA1 or HSD17B10 or HADHA or ACOX3 or ACOT7 or ACOT8 or DECR1 or ACOT2 or ECHS1 or SLC27A1 or HSD17B4 or HADHB or HADH or SLC27A2 or SLC27A3 or AASDH or ACOX1 or ACSF2 or SLC27A4 or ACAA2 or ECI1 or ACSF3 or ACOT1 or ECI2 or AMACR or DECR2

238. (No1)
   1.8769e-05 prot_P09110 [extracellular] + pmet_HMR_6433 [mitochondria] => 9-carboxy-alpha-tocotrienol [mitochondria] + acetyl-CoA [mitochondria] + AMP [mitochondria] + H2O2 [mitochondria] + NADH [mitochondria] + PPi [mitochondria]
   Genes: ACAA1

239. HMR_6434
   9-carboxy-alpha-tocotrienol + ATP + CoA + 3 H+ + H2O + NAD+ + O2 => 7-carboxy-alpha-tocotrienol + AMP + H2O2 + NADH + PPi + propanoyl-CoA  (mitochondria)

240. (arm)
   7-carboxy-alpha-tocotrienol + ATP + CoA + 3 H+ + H2O + NAD+ + O2 => pmet_HMR_6435  (mitochondria)
   Genes: ACAA1 or HSD17B10 or HADHA or ACOX3 or ACOT7 or ACOT8 or DECR1 or ACOT2 or ECHS1 or SLC27A1 or HSD17B4 or HADHB or HADH or SLC27A2 or SLC27A3 or AASDH or ACOX1 or ACSF2 or SLC27A4 or ACAA2 or ECI1 or ACSF3 or ACOT1 or ECI2 or AMACR or DECR2

241. (No1)
   1.8769e-05 prot_P09110 [extracellular] + pmet_HMR_6435 [mitochondria] => 5-carboxy-alpha-chromanol [mitochondria] + acetyl-CoA [mitochondria] + AMP [mitochondria] + H2O2 [mitochondria] + NADH [mitochondria] + PPi [mitochondria]
   Genes: ACAA1

242. (arm)
   5-carboxy-alpha-chromanol + ATP + CoA + H+ + H2O + NAD+ + O2 => pmet_HMR_6436  (mitochondria)
   Genes: ACAA1 or HSD17B10 or HADHA or ACOX3 or ACOT7 or ACOT8 or ACOT2 or ECHS1 or SLC27A1 or HSD17B4 or HADHB or HADH or SLC27A2 or SLC27A3 or AASDH or ACOX1 or ACSF2 or SLC27A4 or ACAA2 or ACSF3 or ACOT1 or AMACR

243. (No1)
   1.8769e-05 prot_P09110 [extracellular] + pmet_HMR_6436 [mitochondria] => 3-carboxy-alpha-chromanol [mitochondria] + AMP [mitochondria] + H2O2 [mitochondria] + NADH [mitochondria] + PPi [mitochondria] + propanoyl-CoA [mitochondria]
   Genes: ACAA1

244. (No2)
   1.5288e-07 prot_Q99714 [extracellular] + pmet_HMR_6436 [mitochondria] => 3-carboxy-alpha-chromanol [mitochondria] + AMP [mitochondria] + H2O2 [mitochondria] + NADH [mitochondria] + PPi [mitochondria] + propanoyl-CoA [mitochondria]
   Genes: HSD17B10

245. (No3)
   2.3837e-06 prot_P40939 [extracellular] + pmet_HMR_6436 [mitochondria] => 3-carboxy-alpha-chromanol [mitochondria] + AMP [mitochondria] + H2O2 [mitochondria] + NADH [mitochondria] + PPi [mitochondria] + propanoyl-CoA [mitochondria]
   Genes: HADHA

246. (No4)
   12.8601 prot_O15254 [extracellular] + pmet_HMR_6436 [mitochondria] => 3-carboxy-alpha-chromanol [mitochondria] + AMP [mitochondria] + H2O2 [mitochondria] + NADH [mitochondria] + PPi [mitochondria] + propanoyl-CoA [mitochondria]
   Genes: ACOX3

247. (No5)
   8.4175e-07 prot_O00154 [extracellular] + pmet_HMR_6436 [mitochondria] => 3-carboxy-alpha-chromanol [mitochondria] + AMP [mitochondria] + H2O2 [mitochondria] + NADH [mitochondria] + PPi [mitochondria] + propanoyl-CoA [mitochondria]
   Genes: ACOT7

248. (No6)
   1.5964e-07 prot_O14734 [extracellular] + pmet_HMR_6436 [mitochondria] => 3-carboxy-alpha-chromanol [mitochondria] + AMP [mitochondria] + H2O2 [mitochondria] + NADH [mitochondria] + PPi [mitochondria] + propanoyl-CoA [mitochondria]
   Genes: ACOT8

249. (No7)
   8.4175e-07 prot_P49753 [extracellular] + pmet_HMR_6436 [mitochondria] => 3-carboxy-alpha-chromanol [mitochondria] + AMP [mitochondria] + H2O2 [mitochondria] + NADH [mitochondria] + PPi [mitochondria] + propanoyl-CoA [mitochondria]
   Genes: ACOT2

250. (No8)
   4.9017e-08 prot_P30084 [extracellular] + pmet_HMR_6436 [mitochondria] => 3-carboxy-alpha-chromanol [mitochondria] + AMP [mitochondria] + H2O2 [mitochondria] + NADH [mitochondria] + PPi [mitochondria] + propanoyl-CoA [mitochondria]
   Genes: ECHS1

251. (No9)
   4.6296e-05 prot_Q6PCB7 [extracellular] + pmet_HMR_6436 [mitochondria] => 3-carboxy-alpha-chromanol [mitochondria] + AMP [mitochondria] + H2O2 [mitochondria] + NADH [mitochondria] + PPi [mitochondria] + propanoyl-CoA [mitochondria]
   Genes: SLC27A1

252. (No10)
   1.4172e-06 prot_P51659 [extracellular] + pmet_HMR_6436 [mitochondria] => 3-carboxy-alpha-chromanol [mitochondria] + AMP [mitochondria] + H2O2 [mitochondria] + NADH [mitochondria] + PPi [mitochondria] + propanoyl-CoA [mitochondria]
   Genes: HSD17B4

253. (No11)
   1.8769e-05 prot_P55084 [extracellular] + pmet_HMR_6436 [mitochondria] => 3-carboxy-alpha-chromanol [mitochondria] + AMP [mitochondria] + H2O2 [mitochondria] + NADH [mitochondria] + PPi [mitochondria] + propanoyl-CoA [mitochondria]
   Genes: HADHB

Subsystem: Vitamin E metabolism